1352.8996 (emmamglass/PATHGENN): Chlorocyclohexane and chlorobenzene degradation
Organism: Enterococcus faecium
12 reactions and 5 genes.
The model file names no subsystems; reactions are grouped by the subsystem or pathway that their identifiers have in BiGG, VMH, KEGG or MetaCyc, so a group may be only a fragment of its pathway.
The model names genes by KEGG entries, such as efc:EFAU004_00208. These are probably homologs, not this organism's own genes.

1. Chloroacetic acid halidohydrolase, EC 3.8.1.2, 3.8.1.3
   Chloroacetic acid + H2O <-> Cl- + Glycolate + H+  (cytosol)
   Genes: efc:EFAU004_00208

2. LINB2-RXN, EC 3.8.1.5
   2,4,5-Trichloro-2,5-cyclohexadiene-1-ol + H2O <-> 2,5-Dichloro-2,5-cyclohexadiene-1,4-diol + H+ + Cl-  (cytosol)
   Genes: dia:Dtpsy_1592

3. 1,3,4,6-Tetrachloro-1,4-cyclohexadiene chlorohydrolase, EC 3.8.1.5
   1,3,4,6-Tetrachloro-1,4-cyclohexadiene + H2O <-> H+ + Cl- + 2,4,5-Trichloro-2,5-cyclohexadiene-1-ol  (cytosol)
   Genes: dia:Dtpsy_1592

4. beta-hexachlorocyclohexane halidohydrolase, EC 3.8.1.5
   beta-BHC + H2O <-> beta-2,3,4,5,6-Pentachlorocyclohexanol + H+ + Cl-  (cytosol)
   Genes: dia:Dtpsy_1592

5. beta-2,3,4,5,6-Pentachlorocyclohexanol halidohydrolase, EC 3.8.1.5
   H2O + beta-2,3,4,5,6-Pentachlorocyclohexanol <-> beta-2,3,5,6-Tetrachloro-1,4-cyclohexanediol + H+ + Cl-  (cytosol)
   Genes: dia:Dtpsy_1592

6. 26DICHDIOX-RXN, EC 1.13.11.-
   2,6-Dichlorohydroquinone + H2O + O2 <-> 2-Chloromaleylacetate + 2 H+ + Cl-  (cytosol)
   Genes: pig:EGT29_02090

7. 4-carboxymethylenebut-2-en-4-olide lactonohydrolase, EC 3.1.1.45
   trans-4-Carboxymethylenebut-2-en-4-olide + H2O <-> Maleylacetate + H+  (cytosol)
   Genes: llu:AKJ09_01258

8. 4-Carboxymethylenebut-2-en-4-olide lactonohydrolase, EC 3.1.1.45
   4-Carboxymethylenebut-2-en-4-olide + H2O <-> H+ + Maleylacetate  (cytosol)
   Genes: llu:AKJ09_01258

9. 4-carboxymethylenebut-2-en-4-olide lactonohydrolase, EC 3.1.1.45
   2,5-Dichloro-carboxymethylenebut-2-en-4-olide + H2O -> 2,5-Dichloro-4-oxohex-2-enedioate + H+  (cytosol)
   Genes: llu:AKJ09_01258

10. 2,3,5-trichlorodienelactone lactonohydrolase, EC 3.1.1.45
   2,3,5-Trichlorodienelactone + H2O -> 2,3,5-Trichloromaleylacetate + H+  (cytosol)
   Genes: llu:AKJ09_01258

11. Protoanemonin lactonohydrolase, EC 3.1.1.45
   Protoanemonin + H2O <-> cis-Acetylacrylate + H+  (cytosol)
   Genes: llu:AKJ09_01258

12. rxn03706, EC 1.13.11.2
   4-Chlorocatechol + O2 -> 5-Chloro-2-hydroxymuconic semialdehyde + H+  (cytosol)
   Genes: efc:EFAU004_02325

Genes: efc:EFAU004_00208, dia:Dtpsy_1592, llu:AKJ09_01258, efc:EFAU004_02325, pig:EGT29_02090